A KEGG organism pathway
Organism: Escherichia coli O145:H28 RM13516 (EHEC) (Prokaryotes > Bacteria > Enterobacteria > Escherichia)
The steps and any description are KEGG's general ones. This genome's genes are matched to them by orthology.

Interactions and regulation (reference wiring, genes placed by orthology)
- Key: -> activation, -| inhibition, => induced expression, =| repressed expression, --- binding, -+- dissociation, ..> indirect effect, -/- lost interaction, ... state change.
- Orthophosphate is linked to phoR (relation type not given)
- phoR -> phoB (phosphorylation)
- phoB => phoA
- Nitrate/Nitrite is linked to narX and narQ (relation type not given)
- narX -> narL (phosphorylation)
- narL =| frdA; frdB; frdC; frdD
- narL => narG/narZ; narH/narY; narJ/narW; narI/narV; fdnG; fdnH; fdnI
- narQ -> narP; narL (phosphorylation)
- narP => fdnG; fdnH; fdnI
- Magnesium cation is linked to phoQ (relation type not given)
- phoQ -> phoP (phosphorylation)
- phoP => ECRM13516_5220 [pagC]
- Polymyxin B is linked to phoQ (relation type not given)
- Potassium cation is linked to envZ (relation type not given)
- envZ -> ompR (phosphorylation)
- ompR => ompC; ompF_2/ompF
- D-Glucose 6-phosphate is linked to uhpC/ECRM13516_0341 [uhpC] (relation type not given)
- uhpC/ECRM13516_0341 [uhpC] -> uhpB
- uhpB -> uhpA (phosphorylation)
- uhpA => uhpT
- L-Fucose is linked to ECRM13516_0342 [fusK] (relation type not given)
- ECRM13516_0342 [fusK] -> ECRM13516_0343 [fusR] (phosphorylation)
- ECRM13516_0343 [fusR] =| ECRM13516_4502 [ler]
- rstB -> rstA (phosphorylation)
- cpxA -> cpxR (phosphorylation)
- cpxR => htrA; yqjB
- yqjB -> envZ
- creC -> creB (phosphorylation)
- D-Glucose is linked to the complex of rscC + rcsF (relation type not given)
- the complex of rscC + rcsF -> rcsD (phosphorylation)
- rcsD -> the complex of rcsA + rcsB (phosphorylation)
- sdiA -> uvrY
- csrA => barA
- barA -> uvrY (phosphorylation)
- Fe3+ is linked to basS (relation type not given)
- basS -> basR (phosphorylation)
- basR => ECRM13516_2954 [arnB]
- Copper is linked to ybcZ (relation type not given)
- ybcZ -> ylcA (phosphorylation)
- ylcA => ylcB; ylcC; ylcD; ybdE
- baeS -> baeR (phosphorylation)
- baeR => mdtD; acrD
- baeR =| mdtA; mdtB; mdtC
- evgS -> evgA (phosphorylation)
- evgA =| emrK; emrY
- evgA => ECRM13516_1865 [safA]
- ECRM13516_1865 [safA] -> phoQ
- fimZ => ampC
- Trimethylamine N-oxide is linked to torS (relation type not given)
- torS -> torR (phosphorylation)
- torR => torC; torA; torD
- L-Noradrenaline/L-Adrenaline -> qseC
- qseC -> qseB (phosphorylation)
- qseB => fliC; fliA; motA; flhD; flhC
- Potassium cation -> kdpD
- kdpD -> kdpE (phosphorylation)
- kdpE => kdpA; kdpB; kdpC
- Ubiquinone/Menaquinone/2-Demethylmenaquinone -| arcB
- arcB -> arcA (phosphorylation)
- glnD -> glnB
- glnB -> glnL
- glnL -> glnG (phosphorylation)
- glnG => glnA
- Zinc cation/Lead is linked to hydH (relation type not given)
- hydH -> hydG (phosphorylation)
- hydG => zraP
- Nitrogen is linked to glnL (relation type not given)
- L-Noradrenaline/L-Adrenaline is linked to qseC (relation type not given)
- qseC -> yfhK (indirect effect)
- yfhK -> the complex of yfhA + rpoN (phosphorylation)
- the complex of cheA + aer group (aer, tsr, tar, trg, tap) + cheW -> cheY; cheB (phosphorylation)
- cheB -| aer group (demethylation)
- cheR -> aer group (methylation)
- Citrate is linked to citA (relation type not given)
- citA -> citB (phosphorylation)
- citB => citC; citD; citE; citF; citX; citG; ybdS
- Fumarate is linked to dcuS (relation type not given)
- dcuS -> dcuR (phosphorylation)
- dcuR => dcuB
- flgM -| fliA

Genes
- phoR (ECRM13516_0380): Phosphate regulon sensor protein PhoR (SphS) [K07636; EC 2.7.13.3]
- phoB (ECRM13516_0379): Phosphate regulon transcriptional regulatory protein PhoB (SphR) [K07657]
- phoA (ECRM13516_0361): Alkaline phosphatase [K01077; EC 3.1.3.1]
- pstS_2 (ECRM13516_4574): Phosphate ABC transporter, periplasmic phosphate-binding protein PstS [K02040]
- phoQ (ECRM13516_1459): Sensor protein PhoQ [K07637; EC 2.7.13.3]
- phoP (ECRM13516_1460): Transcriptional regulatory protein PhoP [K07660]
- ECRM13516_5220: putative PagC-like membrane protein [K07804]
- envZ (ECRM13516_4145): Osmolarity sensory histidine kinase EnvZ [K07638; EC 2.7.13.3]
- ompR (ECRM13516_4146): Two-component system response regulator OmpR [K07659]
- ompC (ECRM13516_2920): Outer membrane protein C precursor [K09475]
- ompF_2 (ECRM13516_2447): Outer membrane protein F precursor [K09476]
- ompF (ECRM13516_0969): Outer membrane protein F precursor [K09476]
- cpxA (ECRM13516_4761): Copper sensory histidine kinase CpxA [K07640; EC 2.7.13.3]
- cpxR (ECRM13516_4762): Copper-sensing two-component system response regulator CpxR [K07662]
- yqjB (ECRM13516_3862): Uncharacterized protein YqjB [K25864]
- rstB (ECRM13516_2003): Sensory histidine kinase in two-component regulatory system with RstA [K07639; EC 2.7.13.3]
- rstA (ECRM13516_2002): Transcriptional regulatory protein RstA [K07661]
- htrA (ECRM13516_0171): HtrA protease/chaperone protein [K04771; EC 3.4.21.107]
- creC (ECRM13516_5439): Two-component response regulator CreC [K07641; EC 2.7.13.3]
- creB (ECRM13516_5438): Two-component response regulator CreB [K07663]
- baeS (ECRM13516_2668): Sensory histidine kinase BaeS [K07642; EC 2.7.13.3]
- baeR (ECRM13516_2669): Response regulator BaeR [K07664]
- mdtA (ECRM13516_2664): putative RND efflux membrane fusion protein [K07799]
- mdtB (ECRM13516_2665): Multidrug transporter MdtB [K07788]
- mdtC (ECRM13516_2666): Multidrug transporter MdtC [K07789]
- mdtD (ECRM13516_2667): Multidrug transporter MdtD [K18326]
- acrD (ECRM13516_3148): RND efflux system, inner membrane transporter CmeB [K18324]
- basS (ECRM13516_4995): Sensor protein basS/pmrB [K07643; EC 2.7.13.3]
- basR (ECRM13516_4996): Transcriptional regulatory protein basR/pmrA [K07771]
- ECRM13516_2954: UDP-4-amino-4-deoxy-L-arabinose--oxoglutarate aminotransferase [K07806; EC 2.6.1.87]
- ybcZ (ECRM13516_0531): Osmosensitive K+ channel histidine kinase KdpD [K07644; EC 2.7.13.3]
- ylcA (ECRM13516_0532): Copper-sensing two-component system response regulator CusR [K07665]
- ylcB (ECRM13516_0534): Cation efflux system protein CusC precursor [K07796]
- ylcC (ECRM13516_0535): Cation efflux system protein CusF precursor [K07810]
- ylcD (ECRM13516_0536): Cobalt/zinc/cadmium efflux RND transporter, membrane fusion protein, CzcB family [K07798]
- ybdE (ECRM13516_0537): Cobalt-zinc-cadmium resistance protein CzcA; Cation efflux system protein CusA [K07787]
- qseC (ECRM13516_3795): Sensory histidine kinase QseC [K07645; EC 2.7.13.3]
- qseB (ECRM13516_3794): Two-component system response regulator QseB [K07666]
- flhD (ECRM13516_2366): Flagellar transcriptional activator FlhD [K02403]
- flhC (ECRM13516_2365): Flagellar transcriptional activator FlhC [K02402]
- fliC (ECRM13516_2409): Flagellar biosynthesis protein FliC [K02406]
- fliA (ECRM13516_2408): RNA polymerase sigma factor for flagellar operon [K02405]
- motA (ECRM13516_2364): Flagellar motor rotation protein MotA [K02556]
- kdpD (ECRM13516_0660): Osmosensitive K+ channel histidine kinase KdpD [K07646; EC 2.7.13.3]
- kdpE (ECRM13516_0659): DNA-binding response regulator KdpE [K07667]
- kdpA (ECRM13516_0663): Potassium-transporting ATPase A chain [K01546]
- kdpB (ECRM13516_0662): Potassium-transporting ATPase B chain [K01547; EC 7.2.2.6]
- kdpC (ECRM13516_0661): Potassium-transporting ATPase C chain [K01548]
- torS (ECRM13516_1099): Sensor protein torS [K07647; EC 2.7.13.3]
- torR (ECRM13516_1101): TorCAD operon transcriptional regulatory protein TorR [K07772]
- torC (ECRM13516_1102): Cytochrome c-type protein TorC [K03532]
- torA (ECRM13516_1103): Trimethylamine-N-oxide reductase [K07811; EC 1.7.2.3]
- torD (ECRM13516_1104): Chaperone protein TorD [K03533]
- arcB (ECRM13516_3973): Aerobic respiration control sensor protein arcB [K07648; EC 2.7.13.3]
- arcA (ECRM13516_5441): Aerobic respiration control protein arcA [K07773]
- dnaA_2 (ECRM13516_4552): Chromosomal replication initiator protein DnaA [K02313]
- D-alanyl-D-alanine dipeptidase (ECRM13516_1852): Putative metaloprotease associated with hemin utilization [K08641; EC 3.4.13.22]
- fepA (ECRM13516_0548): Outer membrane receptor for ferrienterochelin and colicins [K19611]
- citA (ECRM13516_0588): Sensor kinase CitA, DpiB [K07700; EC 2.7.13.3]
- citB (ECRM13516_0589): Transcriptional regulatory protein CitB, DpiA [K07702]
- citC (ECRM13516_0587): [Citrate [pro-3S]-lyase] ligase [K01910; EC 6.2.1.22]
- citD (ECRM13516_0586): Citrate lyase gamma chain, acyl carrier protein [K01646]
- citE (ECRM13516_0585): Citrate lyase beta chain [K01644; EC 4.1.3.34]
- citF (ECRM13516_0584): Citrate lyase alpha chain [K01643; EC 2.8.3.10]
- citX (ECRM13516_0583): Apo-citrate lyase phosphoribosyl-dephospho-CoA transferase [K05964; EC 2.7.7.61]
- citG (ECRM13516_0582): 2-(5''-triphosphoribosyl)-3'-dephosphocoenzyme-A synthase [K05966; EC 2.4.2.52]
- ybdS (ECRM13516_0581): Citrate Succinate antiporter [K09477]
- dcuS (ECRM13516_5008): Fumarate respiration sensor kinase protein DcuS [K07701; EC 2.7.13.3]
- dcuR (ECRM13516_5007): Fumarate respiration transcriptional regulator DcuR [K07703]
- dcuB (ECRM13516_5006): C4-dicarboxylate transporter DcuB [K07792]
- sfcA (ECRM13516_1835): NAD-dependent malic enzyme [K00027; EC 1.1.1.38]
- narX (ECRM13516_1550): Nitrate/nitrite sensor protein [K07673; EC 2.7.13.3]
- narL (ECRM13516_1549): Nitrate/nitrite response regulator protein [K07684]
- narQ (ECRM13516_3147): Nitrate/nitrite sensor protein [K07674; EC 2.7.13.3]
- narP (ECRM13516_2897): Nitrate/nitrite response regulator protein [K07685]
- narG (ECRM13516_1553): Respiratory nitrate reductase alpha chain [K00370; EC 1.7.5.1, 1.7.99.-]
- narZ (ECRM13516_1824): Respiratory nitrate reductase alpha chain [K00370; EC 1.7.5.1, 1.7.99.-]
- narH (ECRM13516_1554): Respiratory nitrate reductase beta chain [K00371; EC 1.7.5.1, 1.7.99.-]
- narY (ECRM13516_1823): Respiratory nitrate reductase beta chain [K00371; EC 1.7.5.1, 1.7.99.-]
- narI (ECRM13516_1556): Respiratory nitrate reductase gamma chain [K00374; EC 1.7.5.1, 1.7.99.-]
- narV (ECRM13516_1821): Respiratory nitrate reductase gamma chain [K00374; EC 1.7.5.1, 1.7.99.-]
- narJ (ECRM13516_1555): Respiratory nitrate reductase delta chain [K00373]
- narW (ECRM13516_1822): Respiratory nitrate reductase delta chain [K00373]
- fdnG (ECRM13516_1830): Formate dehydrogenase N alpha subunit / selenocysteine-containing [K08348; EC 1.17.5.3]
- fdnH (ECRM13516_1831): Formate dehydrogenase N beta subunit [K08349]
- fdnI (ECRM13516_1832): Formate dehydrogenase N gamma subunit [K08350]
- frdA (ECRM13516_5191): Succinate dehydrogenase flavoprotein subunit [K00244; EC 1.3.5.1]
- frdB (ECRM13516_5192): Succinate dehydrogenase iron-sulfur protein [K00245; EC 1.3.5.1]
- frdC (ECRM13516_5193): Fumarate reductase subunit C [K00246]
- frdD (ECRM13516_5194): Fumarate reductase subunit D [K00247]
- uhpC (ECRM13516_4517): Hexose phosphate uptake regulatory protein UhpC [K07783]
- ECRM13516_0341: Hexose phosphate uptake regulatory protein UhpC [K07783]
- uhpB (ECRM13516_4518): Sensor histidine protein kinase UhpB, glucose-6-phosphate specific [K07675; EC 2.7.13.3]
- uhpA (ECRM13516_4519): Transcriptional regulatory protein UhpA [K07686]
- uhpT (ECRM13516_4516): Hexose phosphate transport protein UhpT [K07784]
- ECRM13516_0342: Sensor histidine protein kinase UhpB, glucose-6-phosphate specific [K20263; EC 2.7.13.3]
- ECRM13516_0343: Transcriptional regulatory protein UhpA [K20264]
- ECRM13516_4502: Ler protein [K20552]
- rcsF (ECRM13516_0207): Protein RcsF [K06080]
- rscC (ECRM13516_2924): Two-component sensor protein RcsC [K07677; EC 2.7.13.3]
- rcsD (ECRM13516_2922): Two-component sensor protein RcsD [K07676; EC 2.7.13.3]
- rcsA (ECRM13516_2435): Colanic acid capsular biosynthesis activation accesory protein RcsA, co-regulator with RcsB [K07781]
- rcsB (ECRM13516_2923): DNA-binding capsular synthesis response regulator RcsB [K07687]
- barA (ECRM13516_3510): BarA sensory histidine kinase [K07678; EC 2.7.13.3]
- uvrY (ECRM13516_2399): BarA-associated response regulator UvrY (GacA, SirA) [K07689]
- sdiA (ECRM13516_2402): N-3-oxohexanoyl-L-homoserine lactone quorum-sensing transcriptional activator SdiA [K07782]
- csrA (ECRM13516_3407): Carbon storage regulator [K03563]
- evgS (ECRM13516_3057): Hybrid sensory histidine kinase in two-component regulatory system with EvgA [K07679; EC 2.7.13.3]
- evgA (ECRM13516_3056): Positive transcription regulator EvgA [K07690]
- emrK (ECRM13516_3055): Membrane fusion component of tripartite multidrug resistance system [K07797]
- emrY (ECRM13516_3054): Inner membrane component of tripartite multidrug resistance system [K07786]
- ECRM13516_1865: hypothetical protein [K23236]
- fimZ (ECRM13516_0524): Transcriptional regulator of fimbriae expression FimZ (LuxR/UhpA family) [K07688]
- ampC (ECRM13516_5195): Beta-lactamase [K01467; EC 3.5.2.6]
- fimC (ECRM13516_1871): chaperone FimC [K07346]
- fimC_2 (ECRM13516_5274): chaperone FimC [K07346]
- ECRM13516_1143: putative chaperone protein [K07346]
- ycbR (ECRM13516_0981): Putative chaperone [K07346]
- ECRM13516_4341: Putative fimbrial chaperone [K07346]
- ECRM13516_4340: type 1 fimbriae anchoring protein FimD [K07347]
- yehB (ECRM13516_2738): Fimbriae usher protein YehB [K07347]
- fimD (ECRM13516_1870): type 1 fimbriae anchoring protein FimD [K07347]
- ECRM13516_0982: type 1 fimbriae anchoring protein FimD [K07347]
- htrE (ECRM13516_0147): Outer membrane usher protein HtrE [K07347]
- fimD_2 (ECRM13516_5275): type 1 fimbriae anchoring protein FimD [K07347]
- ECRM13516_3735: Putative membrane protein [K02279]
- ECRM13516_3734: Type II/IV secretion system secretin RcpA/CpaC [K02280]
- ECRM13516_3732: Type II/IV secretion system ATPase TadZ/CpaE [K02282]
- glnD (ECRM13516_0176): [Protein-PII] uridylyltransferase [K00990; EC 2.7.7.59]
- glnB (ECRM13516_3236): Nitrogen regulatory protein P-II [K04751]
- glnL (ECRM13516_4722): Nitrogen regulation protein NR(II) [K07708; EC 2.7.13.3]
- glnG (ECRM13516_4721): Nitrogen regulation protein NR(I) [K07712]
- glnA (ECRM13516_4723): Glutamine synthetase type I [K01915; EC 6.3.1.2]
- hydH (ECRM13516_4861): Sensor protein of zinc sigma-54-dependent two-component system [K07709; EC 2.7.13.3]
- hydG (ECRM13516_4862): Response regulator of zinc sigma-54-dependent two-component system [K07713]
- zraP (ECRM13516_4859): Zinc resistance-associated protein [K07803]
- ECRM13516_1843: Acetyl-CoA acetyltransferase [K00626; EC 2.3.1.9]
- yqeF (ECRM13516_3573): Acetyl-CoA acetyltransferase [K00626; EC 2.3.1.9]
- dctA (ECRM13516_4316): Aerobic C4-dicarboxylate transporter for fumarate, L-malate, D-malate, succunate, aspartate [K11103]
- rpoN (ECRM13516_3965): RNA polymerase sigma-54 factor RpoN [K03092]
- yfhK (ECRM13516_3239): Putative sensor-like histidine kinase YfhK [K07711; EC 2.7.13.3]
- yfhA (ECRM13516_3237): Putative sensory histidine kinase YfhA [K07715]
- ECRM13516_3768: Uptake hydrogenase small subunit precursor [K06282; EC 1.12.99.6]
- hyaA (ECRM13516_1078): Uptake hydrogenase small subunit precursor [K06282; EC 1.12.99.6]
- hybC (ECRM13516_3765): Uptake hydrogenase large subunit [K06281; EC 1.12.99.6]
- hyaB (ECRM13516_1079): Uptake hydrogenase large subunit [K06281; EC 1.12.99.6]
- hyaC (ECRM13516_1080): Ni,Fe-hydrogenase I cytochrome b subunit [K03620]
- cheR (ECRM13516_2358): Chemotaxis protein methyltransferase CheR [K00575; EC 2.1.1.80]
- tsr (ECRM13516_5325): Methyl-accepting chemotaxis protein I (serine chemoreceptor protein) [K05874]
- tar (ECRM13516_2360): Methyl-accepting chemotaxis protein II (aspartate chemoreceptor protein) [K05875]
- trg (ECRM13516_1781): Methyl-accepting chemotaxis protein III (ribose and galactose chemoreceptor protein) [K05876]
- tap (ECRM13516_2359): Methyl-accepting chemotaxis protein IV (dipeptide chemoreceptor protein) [K05877]
- aer (ECRM13516_3835): Aerotaxis sensor receptor protein [K03776]
- cheW (ECRM13516_2361): Positive regulator of CheA protein activity (CheW) [K03408]
- cheA (ECRM13516_2362): Signal transduction histidine kinase CheA [K03407; EC 2.7.13.3]
- cheY (ECRM13516_2356): Chemotaxis regulator - transmits chemoreceptor signals to flagelllar motor components CheY [K03413]
- cheB (ECRM13516_2357): Chemotaxis response regulator protein-glutamate methylesterase CheB [K03412; EC 3.1.1.61, 3.5.1.44]
- gltL (ECRM13516_0621): Glutamate Aspartate transport ATP-binding protein GltL [K10004; EC 7.4.2.1]
- gltK (ECRM13516_0622): Glutamate Aspartate transport system permease protein GltK [K10002]
- gltJ (ECRM13516_0623): Glutamate Aspartate transport system permease protein GltJ [K10003]
- ybeJ (ECRM13516_0624): Glutamate Aspartate periplasmic binding protein precursor GltI [K10001]
- crp (ECRM13516_4101): Cyclic AMP receptor protein [K10914]
- yneH (ECRM13516_1890): Glutaminase [K01425; EC 3.5.1.2]
- ybaS (ECRM13516_0469): Glutaminase [K01425; EC 3.5.1.2]
- appC (ECRM13516_1084): Cytochrome d ubiquinol oxidase subunit I [K00425; EC 7.1.1.7]
- cydA (ECRM13516_0703): Cytochrome d ubiquinol oxidase subunit I [K00425; EC 7.1.1.7]
- appB (ECRM13516_1085): Cytochrome d ubiquinol oxidase subunit II [K00426; EC 7.1.1.7]
- cydB (ECRM13516_0704): Cytochrome d ubiquinol oxidase subunit II [K00426; EC 7.1.1.7]
- ECRM13516_0705: hypothetical protein [K00424; EC 7.1.1.7]
- tolC (ECRM13516_3804): Type I secretion outer membrane protein, TolC precursor [K12340]
- yccZ (ECRM13516_1089): Putative polysaccharide export protein YccZ precursor [K01991]
- wza (ECRM13516_2653): Polysaccharide export lipoprotein Wza [K01991]
- wzb (ECRM13516_2652): Low molecular weight protein-tyrosine-phosphatase Wzb [K25307; EC 3.1.3.48]
- etp (ECRM13516_1088): Low molecular weight protein-tyrosine-phosphatase Wzb [K25307; EC 3.1.3.48]
- yccC (ECRM13516_1087): Tyrosine-protein kinase Wzc [K16692; EC 2.7.10.3]
- wrc (ECRM13516_2651): Tyrosine-protein kinase Wzc [K16692; EC 2.7.10.3]
- wecB (ECRM13516_4631): UDP-N-acetylglucosamine 2-epimerase [K01791; EC 5.1.3.14]
- wecC (ECRM13516_4632): UDP-glucose dehydrogenase [K02472; EC 1.1.1.336]
- ybhC (ECRM13516_0744): Pectinesterase [K01051; EC 3.1.1.11]
- fecI (ECRM13516_3703): RNA polymerase sigma factor FecI [K23514]
- fecI_2 (ECRM13516_5057): RNA polymerase sigma factor FecI [K23514]
- fecR (ECRM13516_3704): Iron(III) dicitrate transmembrane sensor protein FecR [K07165]
- fecR_2 (ECRM13516_5058): Iron(III) dicitrate transmembrane sensor protein FecR [K07165]
- flgM (ECRM13516_1318): Negative regulator of flagellin synthesis FlgM [K02398]

This pathway is Two-component system - Escherichia coli O145:H28 RM13516 (EHEC).
KEGG pathway ecoh02020
Class: Environmental Information Processing > Signal transduction

Two-component signal transduction systems enable bacteria to sense, respond, and adapt to changes in their environment or in their intracellular state. Each two-component system consists of a sensor protein-histidine kinase (HK) and a response regulator (RR). In the prototypical two-component pathway, the sensor HK phosphorylates its own conserved His residue in response to a signal(s) in the environment. Subsequently, the phosphoryl group of HK is transferred onto a specific Asp residue on the RR. The activated RR can then effect changes in cellular physiology, often by regulating gene expression. Two-component pathways thus often enable cells to sense and respond to stimuli by inducing changes in transcription.
